# De Novo Triacylglycerol Biosynthesis TG(18:1(9Z)/24:0/22:5(4Z,7Z,10Z,13Z,16Z)) (SMP0171354)

Organism: Rattus norvegicus
Category: Metabolite Pathway / Metabolic
Propagated by homology from SMP0022239

## Summary
A triglyceride (TG, triacylglycerol, TAG, or triacylglyceride) is an ester derived from glycerol and three fatty acids. Triglycerides are the main constituents of body fat in humans and other animals, as well as vegetable fat. They are also present in the blood to enable the bidirectional transference of adipose fat and blood glucose from the liver, and are a major component of human skin oils. (Wikipedia) De novo biosynthesis of triglycerides is also known as the phosphatidic acid pathway, and it is mainly associated with the liver and adipose tissue. All membrane-localized enzymes are coloured dark green in the image. First, dihydroxyacetone phosphate (or glycerone phosphate) from glycolysis is used by the cytosolic enzyme glycerol-3-phosphate dehydrogenase [NAD(+)] to synthesize sn-glycerol 3-phosphate. Second, the mitochondrial outer membrane enzyme glycerol-3-phosphate acyltransferase esterifies an acyl-group to the sn-1 position of sn-glycerol 3-phosphate to form 1-acyl-sn-glycerol 3-phosphate (lysophosphatidic acid or LPA). The next three steps are localized to the endoplasmic reticulum membrane. The enzyme 1-acyl-sn-glycerol-3-phosphate acyltransferase converts LPA into phosphatidic acid (1,2-diacyl-sn-glycerol 3-phosphate) by esterifying an acyl-group to the sn-2 position of the glycerol backbone. Next, magnesium-dependent phosphatidate phosphatase catalyzes the conversion of phosphatidic acid into diacylglycerol. Last, the enzyme diacylglycerol O-acyltransferase synthesizes triacylglycerol from diacylglycerol and a fatty acyl-CoA.

## Reactions among these elements
1. Dihydroxyacetone phosphate + NADH => Glycerol 3-phosphate + NAD; catalysed by Glycerol-3-phosphate dehydrogenase [NAD(+)], cytoplasmic
2. Oleoyl-CoA + Glycerol 3-phosphate => Coenzyme A + LysoPA(18:1(9Z)/0:0); catalysed by Glycerol-3-phosphate acyltransferase (Gpat2), glycerol-3-phosphate acyltransferase
3. LysoPA(18:1(9Z)/0:0) + Tetracosanoyl-CoA   => Coenzyme A + PA(18:1(9Z)/24:0); catalysed by 1-Acyl-sn-glycerol-3-phosphate acyltransferase
4. PA(18:1(9Z)/24:0) + Water => DG(18:1(9Z)/24:0/0:0) + Phosphate; catalysed by Phosphatidate phosphatase
5. DG(18:1(9Z)/24:0/0:0) + Osbondoyl-CoA => TG(18:1(9Z)/24:0/22:5(4Z,7Z,10Z,13Z,16Z)) + Coenzyme A; catalysed by Diacylglycerol O-acyltransferase

## Proteins
Glycerol-3-phosphate dehydrogenase [NAD(+)], cytoplasmic (Gpd1, Q5I0F4)

## Metabolites
Coenzyme A; DG(18:1(9Z)/24:0/0:0); Dihydroxyacetone phosphate; Glycerol 3-phosphate; Hydrogen Ion; LysoPA(18:1(9Z)/0:0); NAD; NADH; Oleoyl-CoA; Osbondoyl-CoA; PA(18:1(9Z)/24:0); Phosphate; Tetracosanoyl-CoA  ; TG(18:1(9Z)/24:0/22:5(4Z,7Z,10Z,13Z,16Z)); Water

## References
PMID 15057822, PMID 22673903